Path2Models BMID000000140251: Phenylalanine metabolism
Organism: Desulfovibrio vulgaris subsp. vulgaris (strain DP4)
10 reactions and 18 genes.
The model assigns no subsystems; reactions are grouped by the KEGG pathway of their KEGG reaction, so a group may be only a fragment of its pathway. Arrows are two-way because the pipeline did not curate directions.

1. Phenylacetate:CoA ligase, EC 6.2.1.-, 6.2.1.30
   diphosphate(3-) + AMP + phenylacetyl-CoA(4-) <=> CoA + ATP + phenylacetate  (intracellular)
   Genes: Dvul_0136 or Dvul_0571 or Dvul_1519 or Dvul_2452 or MetaCyc_GHS0_138_MONOMER or MetaCyc_GHS0_589_MONOMER or MetaCyc_GHS0_1567_MONOMER or MetaCyc_GHS0_2518_MONOMER

2. R09840, EC 3.1.2.-
   H2O + phenylacetyl-CoA(4-) <=> H(+) + CoA + phenylacetate  (intracellular)
   Genes: Dvul_2351

3. L-phenylalanine carboxy-lyase (phenylethylamine-forming), EC 4.1.1.28, 4.1.1.53
   H(+) + L-phenylalanine <=> CO(2) + phenylethylamine  (intracellular)
   Genes: Dvul_2115

4. Phenethylamine:oxygen oxidoreductase (deaminating), EC 1.4.3.21, 1.4.3.22, 1.4.3.4, 1.4.3.6
   H2O + dioxygen + phenylethylamine <=> NH4(+) + hydrogen peroxide + phenylacetaldehyde  (intracellular)
   Genes: MetaCyc_GHS0_2754_MONOMER

5. L-phenylalanine:NAD+ oxidoreductase (deaminating), EC 1.4.1.20, 1.4.1.9
   H2O + NAD(+) + L-phenylalanine <=> H(+) + NADH(2-) + NH4(+) + keto-phenylpyruvate  (intracellular)
   Genes: Dvul_0165 or Dvul_1964 or Dvul_2140

6. acetaldehyde:NAD+ oxidoreductase (CoA-acetylating), EC 1.2.1.10
   H(+) + NADH(2-) + acetyl-CoA(4-) <=> CoA + acetaldehyde + NAD(+)  (intracellular)
   Genes: MetaCyc_GHS0_101_MONOMER

7. Phenylethylalcohol:NAD+ oxidoreductase, EC 1.1.1.1, 1.1.1.90
   H(+) + NADH(2-) + phenylacetaldehyde <=> 2-phenylethanol + NAD(+)  (intracellular)
   Genes: MetaCyc_GHS0_571_MONOMER

8. L-Phenylalanine:oxygen oxidoreductase (deaminating), EC 1.4.3.2
   H2O + dioxygen + L-phenylalanine <=> NH4(+) + keto-phenylpyruvate + hydrogen peroxide  (intracellular)
   Genes: Dvul_0165 or Dvul_1964 or Dvul_2140

9. L-Phenylalanine:2-oxoglutarate aminotransferase, EC 2.6.1.1, 2.6.1.24, 2.6.1.42, 2.6.1.5, 2.6.1.57, 2.6.1.58, 2.6.1.60, 2.6.1.7, 2.6.1.9
   2-oxoglutarate + L-phenylalanine <=> keto-phenylpyruvate + L-glutamate  (intracellular)
   Genes: Dvul_1964 or Dvul_0165 or Dvul_2140 or MetaCyc_GHS0_1478_MONOMER or MetaCyc_GHS0_2200_MONOMER

10. L-phenylalanine:pyruvate aminotransferase, EC 2.6.1.58
   pyruvate + L-phenylalanine <=> keto-phenylpyruvate + L-alanine zwitterion  (intracellular)
   Genes: Dvul_0165 or Dvul_1964 or Dvul_2140

Genes: Dvul_0136, Dvul_0571, Dvul_1519, Dvul_2452, MetaCyc_GHS0_138_MONOMER, MetaCyc_GHS0_589_MONOMER, MetaCyc_GHS0_1567_MONOMER, MetaCyc_GHS0_2518_MONOMER, Dvul_2115, Dvul_1964, Dvul_0165, Dvul_2140, MetaCyc_GHS0_1478_MONOMER, MetaCyc_GHS0_2200_MONOMER, Dvul_2351, MetaCyc_GHS0_101_MONOMER, MetaCyc_GHS0_571_MONOMER, MetaCyc_GHS0_2754_MONOMER